# Metabolic pathways - Campylobacter fetus subsp. venerealis 97/608 (part 2 of 5)
KEGG pathway cfx01100
Organism: Campylobacter fetus subsp. venerealis 97/608 (Prokaryotes > Bacteria > Campylobacterota > Campylobacter)
Projected from a reference pathway through KEGG orthologs, so not all of it need apply to this organism.

Citrate cycle, first carbon oxidation, oxaloacetate => 2-oxoglutarate (module M00010, complete in this genome)
Step 3: Isocitrate <=> 2-Oxoglutarate. Isocitrate + NADP+ <=> Oxalosuccinate + NADPH + H+ (R01899, EC 1.1.1.42). Catalysed by isocitrate dehydrogenase: icd (CFV97608_0974). Then: Oxalosuccinate <=> 2-Oxoglutarate + CO2 (R00268, EC 1.1.1.42). Catalysed by isocitrate dehydrogenase: icd. Alternatively: Isocitrate + NADP+ <=> 2-Oxoglutarate + CO2 + NADPH + H+ (R00267, EC 1.1.1.42). Catalysed by isocitrate dehydrogenase: icd.

UDP-MurNAc biosynthesis, Fru-6P => UDP-MurNAc (module M00995, complete in this genome)
Step 1: D-Fructose 6-phosphate <=> D-Glucosamine 6-phosphate. L-Glutamine + D-Fructose 6-phosphate <=> L-Glutamate + D-Glucosamine 6-phosphate (R00768, EC 2.6.1.16). Catalysed by glutamine---fructose-6-phosphate transaminase (isomerizing): glmS (CFV97608_0633).
Step 2: D-Glucosamine 6-phosphate <=> alpha-D-Glucosamine 1-phosphate. alpha-D-Glucosamine 1-phosphate <=> D-Glucosamine 6-phosphate (R02060, EC 5.4.2.10). Catalysed by phosphoglucosamine mutase: glmM (CFV97608_1843).
Step 3: alpha-D-Glucosamine 1-phosphate <=> N-Acetyl-alpha-D-glucosamine 1-phosphate. Acetyl-CoA + alpha-D-Glucosamine 1-phosphate <=> CoA + N-Acetyl-alpha-D-glucosamine 1-phosphate (R05332, EC 2.3.1.157). Catalysed by bifunctional UDP-N-acetylglucosamine pyrophosphorylase / glucosamine-1-phosphate N-acetyltransferase: glmU (CFV97608_0817).
Step 4: N-Acetyl-alpha-D-glucosamine 1-phosphate <=> UDP-N-acetyl-alpha-D-glucosamine. UTP + N-Acetyl-alpha-D-glucosamine 1-phosphate <=> Diphosphate + UDP-N-acetyl-alpha-D-glucosamine (R00416, EC 2.7.7.23). Catalysed by bifunctional UDP-N-acetylglucosamine pyrophosphorylase / glucosamine-1-phosphate N-acetyltransferase: glmU.
Step 5: UDP-N-acetyl-alpha-D-glucosamine <=> UDP-N-acetyl-3-(1-carboxyvinyl)-D-glucosamine. Phosphoenolpyruvate + UDP-N-acetyl-alpha-D-glucosamine <=> UDP-N-acetyl-3-(1-carboxyvinyl)-D-glucosamine + Orthophosphate (R00660, EC 2.5.1.7). Catalysed by UDP-N-acetylglucosamine 1-carboxyvinyltransferase: murA (CFV97608_0951).
Step 6: UDP-N-acetyl-3-(1-carboxyvinyl)-D-glucosamine <=> UDP-N-acetylmuramate. UDP-N-acetylmuramate + NAD+ <=> UDP-N-acetyl-3-(1-carboxyvinyl)-D-glucosamine + NADH + H+ (R03191, EC 1.3.1.98). Catalysed by UDP-N-acetylmuramate dehydrogenase: murB (CFV97608_0207). Alternatively: UDP-N-acetylmuramate + NADP+ <=> UDP-N-acetyl-3-(1-carboxyvinyl)-D-glucosamine + NADPH + H+ (R03192, EC 1.3.1.98). Catalysed by UDP-N-acetylmuramate dehydrogenase: murB.

Tryptophan biosynthesis, chorismate => tryptophan (module M00023, complete in this genome)
Step 1: Chorismate <=> Anthranilate. Chorismate + Ammonia <=> Anthranilate + Pyruvate + H2O (R00985, EC 4.1.3.27). Catalysed by anthranilate synthase component I: trpE (CFV97608_0350); anthranilate synthase/phosphoribosyltransferase: trpDG (CFV97608_0351). Alternatively: Chorismate + L-Glutamine <=> Anthranilate + Pyruvate + L-Glutamate (R00986, EC 4.1.3.27). Catalysed by anthranilate synthase component I: trpE; anthranilate synthase/phosphoribosyltransferase: trpDG.
Step 2: Anthranilate <=> N-(5-Phospho-D-ribosyl)anthranilate. N-(5-Phospho-D-ribosyl)anthranilate + Diphosphate <=> Anthranilate + 5-Phospho-alpha-D-ribose 1-diphosphate (R01073, EC 2.4.2.18). Catalysed by anthranilate synthase/phosphoribosyltransferase: trpDG.
Step 3: N-(5-Phospho-D-ribosyl)anthranilate <=> 1-(2-Carboxyphenylamino)-1-deoxy-D-ribulose 5-phosphate (R03509, EC 5.3.1.24). Catalysed by phosphoribosylanthranilate isomerase: trpF (CFV97608_0352).
Step 4: 1-(2-Carboxyphenylamino)-1-deoxy-D-ribulose 5-phosphate <=> Indoleglycerol phosphate. 1-(2-Carboxyphenylamino)-1-deoxy-D-ribulose 5-phosphate <=> Indoleglycerol phosphate + CO2 + H2O (R03508, EC 4.1.1.48). Catalysed by indole-3-glycerol phosphate synthase: trpC (CFV97608_0686).
Step 5: Indoleglycerol phosphate <=> L-Tryptophan. L-Serine + Indoleglycerol phosphate <=> L-Tryptophan + D-Glyceraldehyde 3-phosphate + H2O (R02722, EC 4.2.1.20). Catalysed by tryptophan synthase alpha chain: trpA (CFV97608_0354); tryptophan synthase beta chain: trpB (CFV97608_0353).

Threonine biosynthesis, aspartate => homoserine => threonine (module M00018, complete in this genome)
Step 1: L-Aspartate <=> 4-Phospho-L-aspartate. Reaction R00480 (lysC), as in step 1 of module M00016.
Step 2: 4-Phospho-L-aspartate <=> L-Aspartate 4-semialdehyde. Reaction R02291 (asd), as in step 2 of module M00016.
Step 3: L-Aspartate 4-semialdehyde <=> L-Homoserine. L-Homoserine + NAD+ <=> L-Aspartate 4-semialdehyde + NADH + H+ (R01773, EC 1.1.1.3). Catalysed by homoserine dehydrogenase: hom (CFV97608_0294). Alternatively: L-Homoserine + NADP+ <=> L-Aspartate 4-semialdehyde + NADPH + H+ (R01775, EC 1.1.1.3). Catalysed by homoserine dehydrogenase: hom.
Step 4: L-Homoserine <=> O-Phospho-L-homoserine. ATP + L-Homoserine <=> ADP + O-Phospho-L-homoserine (R01771, EC 2.7.1.39). Catalysed by homoserine kinase: thrB (CFV97608_1629).
Step 5: O-Phospho-L-homoserine <=> L-Threonine. O-Phospho-L-homoserine + H2O <=> L-Threonine + Orthophosphate (R01466, EC 4.2.3.1). Catalysed by threonine synthase: thrC (CFV97608_1135).

Ornithine biosynthesis, glutamate => ornithine (module M00028, complete in this genome)
Step 1: L-Glutamate <=> N-Acetyl-L-glutamate. Acetyl-CoA + L-Glutamate <=> CoA + N-Acetyl-L-glutamate (R00259, EC 2.3.1.1). Catalysed by amino-acid N-acetyltransferase: CFV97608_1236; glutamate N-acetyltransferase / amino-acid N-acetyltransferase: argJ (CFV97608_1031).
Step 2: N-Acetyl-L-glutamate <=> N-Acetyl-L-glutamate 5-phosphate. ATP + N-Acetyl-L-glutamate <=> ADP + N-Acetyl-L-glutamate 5-phosphate (R02649, EC 2.7.2.8). Catalysed by acetylglutamate kinase: argB (CFV97608_1134).
Step 3: N-Acetyl-L-glutamate 5-phosphate <=> N-Acetyl-L-glutamate 5-semialdehyde. N-Acetyl-L-glutamate 5-semialdehyde + Orthophosphate + NADP+ <=> N-Acetyl-L-glutamate 5-phosphate + NADPH + H+ (R03443, EC 1.2.1.38). Catalysed by N-acetyl-gamma-glutamyl-phosphate reductase: argC (CFV97608_0329).
Step 4: N-Acetyl-L-glutamate 5-semialdehyde <=> N-Acetylornithine. N-Acetylornithine + 2-Oxoglutarate <=> N-Acetyl-L-glutamate 5-semialdehyde + L-Glutamate (R02283, EC 2.6.1.11). Catalysed by acetylornithine/N-succinyldiaminopimelate aminotransferase: argD.
Step 5: N-Acetylornithine <=> L-Ornithine. N-Acetylornithine + L-Glutamate <=> L-Ornithine + N-Acetyl-L-glutamate (R02282, EC 2.3.1.35). Catalysed by glutamate N-acetyltransferase / amino-acid N-acetyltransferase: argJ.

Guanine ribonucleotide biosynthesis, IMP => GDP,GTP (module M00050, complete in this genome)
Step 1: IMP <=> Xanthosine 5'-phosphate. IMP + NAD+ + H2O <=> Xanthosine 5'-phosphate + NADH + H+ (R01130, EC 1.1.1.205). Catalysed by IMP dehydrogenase: guaB (CFV97608_0658).
Step 2: Xanthosine 5'-phosphate <=> GMP. ATP + Xanthosine 5'-phosphate + Ammonia <=> AMP + Diphosphate + GMP (R01230, EC 6.3.5.2). Catalysed by GMP synthase (glutamine-hydrolysing): guaA (CFV97608_1415). Alternatively: ATP + Xanthosine 5'-phosphate + L-Glutamine + H2O <=> AMP + Diphosphate + GMP + L-Glutamate (R01231, EC 6.3.5.2). Catalysed by GMP synthase (glutamine-hydrolysing): guaA.
Step 3: GMP <=> GDP. ATP + GMP <=> ADP + GDP (R00332, EC 2.7.4.8). Catalysed by guanylate kinase: gmk (CFV97608_1575).
Step 4: GDP <=> GTP. ATP + GDP <=> ADP + GTP (R00330, EC 2.7.4.6). Catalysed by nucleoside-diphosphate kinase: ndk.

Pyrimidine ribonucleotide biosynthesis, UMP => UDP/UTP,CDP/CTP (module M00052, complete in this genome)
Step 1: UMP <=> UDP. ATP + UMP <=> ADP + UDP (R00158, EC 2.7.4.22). Catalysed by uridylate kinase: pyrH (CFV97608_1266).
Step 2: UDP <=> UTP. ATP + UDP <=> ADP + UTP (R00156, EC 2.7.4.6). Catalysed by nucleoside-diphosphate kinase: ndk.
Step 3: UTP <=> CTP. ATP + UTP + Ammonia <=> ADP + Orthophosphate + CTP (R00571, EC 6.3.4.2). Catalysed by CTP synthase: pyrG (CFV97608_1877). Alternatively: ATP + UTP + L-Glutamine + H2O <=> ADP + Orthophosphate + CTP + L-Glutamate (R00573, EC 6.3.4.2). Catalysed by CTP synthase: pyrG.
Step 4: CTP <=> CDP. ATP + CDP <=> ADP + CTP (R00570, EC 2.7.4.6). Catalysed by nucleoside-diphosphate kinase: ndk.

ADP-LDmanHep biosynthesis, sedoheptulose-7P => ADP-LDmanHep (module M00064, complete in this genome)
Step 1: Sedoheptulose 7-phosphate <=> D-glycero-beta-D-manno-Heptose 7-phosphate (R05645, EC 5.3.1.28). Catalysed by D-sedoheptulose 7-phosphate isomerase: gmhA (CFV97608_1550).
Step 2: D-glycero-beta-D-manno-Heptose 7-phosphate <=> D-glycero-beta-D-manno-Heptose 1,7-bisphosphate. ATP + D-glycero-beta-D-manno-Heptose 7-phosphate <=> ADP + D-glycero-beta-D-manno-Heptose 1,7-bisphosphate (R05646, EC 2.7.1.167). Catalysed by D-beta-D-heptose 7-phosphate kinase / D-beta-D-heptose 1-phosphate adenosyltransferase: waaE (CFV97608_1552).
Step 3: D-glycero-beta-D-manno-Heptose 1,7-bisphosphate <=> D-glycero-beta-D-manno-Heptose 1-phosphate. D-glycero-beta-D-manno-Heptose 1,7-bisphosphate + H2O <=> D-glycero-beta-D-manno-Heptose 1-phosphate + Orthophosphate (R05647, EC 3.1.3.82). Catalysed by D-glycero-D-manno-heptose 1,7-bisphosphate phosphatase: gmhB (CFV97608_1554).
Step 4: D-glycero-beta-D-manno-Heptose 1-phosphate <=> ADP-D-glycero-beta-D-manno-heptose. ATP + D-glycero-beta-D-manno-Heptose 1-phosphate <=> Diphosphate + ADP-D-glycero-beta-D-manno-heptose (R05644, EC 2.7.7.70). Catalysed by D-beta-D-heptose 7-phosphate kinase / D-beta-D-heptose 1-phosphate adenosyltransferase: waaE.
Step 5: ADP-D-glycero-beta-D-manno-heptose <=> ADP-L-glycero-beta-D-manno-heptose (R05176, EC 5.1.3.20). Catalysed by ADP-L-glycero-D-manno-heptose 6-epimerase: waaD (CFV97608_1553).

Pentose phosphate pathway, non-oxidative phase, fructose-6P => ribose-5P (module M00007, complete in this genome)
Step 1: D-Fructose 6-phosphate + D-Glyceraldehyde 3-phosphate <=> D-Erythrose 4-phosphate + D-Xylulose 5-phosphate (R01067, EC 2.2.1.1). Catalysed by transketolase: tkt (CFV97608_0069), CFV97608_1722, CFV97608_1723.
Step 2: D-Erythrose 4-phosphate + D-Fructose 6-phosphate <=> Sedoheptulose 7-phosphate + D-Glyceraldehyde 3-phosphate. Sedoheptulose 7-phosphate + D-Glyceraldehyde 3-phosphate <=> D-Erythrose 4-phosphate + D-Fructose 6-phosphate (R08575, EC 2.2.1.2). Catalysed by transaldolase: tal (CFV97608_0335).
Step 3: Sedoheptulose 7-phosphate + D-Glyceraldehyde 3-phosphate <=> D-Ribose 5-phosphate + D-Xylulose 5-phosphate (R01641, EC 2.2.1.1). Catalysed by transketolase: tkt, CFV97608_1722, CFV97608_1723.
Step 4: D-Xylulose 5-phosphate <=> D-Ribulose 5-phosphate. D-Ribulose 5-phosphate <=> D-Xylulose 5-phosphate (R01529, EC 5.1.3.1). Catalysed by ribulose-phosphate 3-epimerase: rpe (CFV97608_0926).
Step 5: D-Ribulose 5-phosphate <=> D-Ribose 5-phosphate. D-Ribose 5-phosphate <=> D-Ribulose 5-phosphate (R01056, EC 5.3.1.6). Catalysed by ribose 5-phosphate isomerase B: rpiB (CFV97608_1223).

Coenzyme A biosynthesis, pantothenate => CoA (module M00120, complete in this genome)
Step 1: Pantothenate <=> D-4'-Phosphopantothenate. ATP + Pantothenate <=> ADP + D-4'-Phosphopantothenate (R03018, EC 2.7.1.33). Catalysed by type III pantothenate kinase: coaX (CFV97608_1202).
Step 2: D-4'-Phosphopantothenate <=> (R)-4'-Phosphopantothenoyl-L-cysteine. CTP + D-4'-Phosphopantothenate + L-Cysteine <=> CMP + Diphosphate + (R)-4'-Phosphopantothenoyl-L-cysteine (R04231, EC 6.3.2.5). Catalysed by phosphopantothenoylcysteine decarboxylase / phosphopantothenate---cysteine ligase: dfp (CFV97608_0816).
Step 3: (R)-4'-Phosphopantothenoyl-L-cysteine <=> Pantetheine 4'-phosphate. (R)-4'-Phosphopantothenoyl-L-cysteine <=> Pantetheine 4'-phosphate + CO2 (R03269, EC 4.1.1.36). Catalysed by phosphopantothenoylcysteine decarboxylase / phosphopantothenate---cysteine ligase: dfp.
Step 4: Pantetheine 4'-phosphate <=> Dephospho-CoA. ATP + Pantetheine 4'-phosphate <=> Diphosphate + Dephospho-CoA (R03035, EC 2.7.7.3). Catalysed by pantetheine-phosphate adenylyltransferase: coaD (CFV97608_0955).
Step 5: Dephospho-CoA <=> CoA. ATP + Dephospho-CoA <=> ADP + CoA (R00130, EC 2.7.1.24). Catalysed by dephospho-CoA kinase: coaE (CFV97608_1937).

Biotin biosynthesis, pimeloyl-ACP/CoA => biotin (module M00123, complete in this genome)
Step 1: Pimeloyl-[acyl-carrier protein] <=> 8-Amino-7-oxononanoate. Pimeloyl-[acyl-carrier protein] + L-Alanine <=> 8-Amino-7-oxononanoate + Acyl-carrier protein + CO2 (R10124, EC 2.3.1.47). Catalysed by 8-amino-7-oxononanoate synthase: bioF (CFV97608_0086).
Step 2: New starting compound: Pimeloyl-CoA <=> 8-Amino-7-oxononanoate. Pimeloyl-CoA + L-Alanine <=> 8-Amino-7-oxononanoate + CoA + CO2 (R03210, EC 2.3.1.47). Catalysed by 8-amino-7-oxononanoate synthase: bioF.
Step 3: 8-Amino-7-oxononanoate <=> 7,8-Diaminononanoate. S-Adenosyl-L-methionine + 8-Amino-7-oxononanoate <=> S-Adenosyl-4-methylthio-2-oxobutanoate + 7,8-Diaminononanoate (R03231, EC 2.6.1.62). Catalysed by adenosylmethionine---8-amino-7-oxononanoate aminotransferase: bioA (CFV97608_0556).
Step 4: 7,8-Diaminononanoate <=> Dethiobiotin. ATP + 7,8-Diaminononanoate + CO2 <=> ADP + Orthophosphate + Dethiobiotin (R03182, EC 6.3.3.3). Catalysed by dethiobiotin synthetase: bioD (CFV97608_0083).
Step 5: Dethiobiotin <=> Biotin. Dethiobiotin + Sulfur donor + 2 S-Adenosyl-L-methionine + 2 e- + 2 H+ <=> Biotin + 2 L-Methionine + 2 5'-Deoxyadenosine (R01078, EC 2.8.1.6). Catalysed by biotin synthase: bioB (CFV97608_0179).

Molybdenum cofactor biosynthesis, GTP => molybdenum cofactor (module M00880, complete in this genome)
Step 1: GTP <=> (8S)-3',8-Cyclo-7,8-dihydroguanosine 5'-triphosphate. GTP + S-Adenosyl-L-methionine + Reduced acceptor <=> (8S)-3',8-Cyclo-7,8-dihydroguanosine 5'-triphosphate + 5'-Deoxyadenosine + L-Methionine + Acceptor (R09394, EC 4.1.99.22). Catalysed by GTP 3',8-cyclase: moaA (CFV97608_0223).
Step 2: (8S)-3',8-Cyclo-7,8-dihydroguanosine 5'-triphosphate <=> Precursor Z. (8S)-3',8-Cyclo-7,8-dihydroguanosine 5'-triphosphate + H2O <=> Precursor Z + Diphosphate (R11372, EC 4.6.1.17). Catalysed by cyclic pyranopterin monophosphate synthase: moaC (CFV97608_0145).
Step 3: Precursor Z <=> Molybdopterin. Precursor Z + 2 Thiocarboxy-[sulfur-carrier protein] <=> Molybdopterin + 2 Sulfur-carrier protein (R09395, EC 2.8.1.12). Catalysed by molybdopterin synthase catalytic subunit: moaE (CFV97608_0195).
Step 4: Molybdopterin <=> Adenylated molybdopterin. ATP + Molybdopterin <=> Diphosphate + Adenylated molybdopterin (R09726, EC 2.7.7.75). Catalysed by molybdopterin adenylyltransferase: mogA (CFV97608_0923).
Step 5: Adenylated molybdopterin <=> Molybdoenzyme molybdenum cofactor. Adenylated molybdopterin + Molybdate <=> Molybdoenzyme molybdenum cofactor + AMP + H2O (R09735, EC 2.10.1.1). Catalysed by molybdopterin molybdotransferase: moeA2 (CFV97608_0192), moeA1 (CFV97608_0952).

Menaquinone biosynthesis, modified futalosine pathway (module M00931, complete in this genome)
Step 1: Chorismate <=> 3-[(1-Carboxyvinyl)oxy]benzoate. Chorismate <=> 3-[(1-Carboxyvinyl)oxy]benzoate + H2O (R10666, EC 4.2.1.151). Catalysed by chorismate dehydratase: mqnA2 (CFV97608_1691).
Step 2: 3-[(1-Carboxyvinyl)oxy]benzoate <=> 6-Amino-6-deoxyfutalosine. S-Adenosyl-L-methionine + 3-[(1-Carboxyvinyl)oxy]benzoate + H2O <=> 6-Amino-6-deoxyfutalosine + L-Methionine + HCO3- (R10667, EC 2.5.1.120). Catalysed by aminodeoxyfutalosine synthase: CFV97608_0631.
Step 3: 6-Amino-6-deoxyfutalosine <=> Dehypoxanthine futalosine. 6-Amino-6-deoxyfutalosine + H2O <=> Dehypoxanthine futalosine + Adenine (R10668, EC 3.2.2.30). Catalysed by adenosylhomocysteine/aminodeoxyfutalosine nucleosidase: pfs (CFV97608_1649).
Step 4: Dehypoxanthine futalosine <=> Cyclic dehypoxanthine futalosine. Dehypoxanthine futalosine + S-Adenosyl-L-methionine <=> Cyclic dehypoxanthine futalosine + 5'-Deoxyadenosine + L-Methionine (R08588, EC 1.21.98.1). Catalysed by cyclic dehypoxanthinyl futalosine synthase: mqnC (CFV97608_0866).
Step 5: Cyclic dehypoxanthine futalosine <=> 1,4-Dihydroxy-6-naphthoate. Cyclic dehypoxanthine futalosine <=> 1,4-Dihydroxy-6-naphthoate + Glycerone (R08589, EC 4.1.99.29). Catalysed by 5,8-dihydroxy-2-naphthoate synthase: mqnD (CFV97608_0205).

Adenine ribonucleotide biosynthesis, IMP => ADP,ATP (module M00049, complete in this genome)
Step 1: IMP <=> N6-(1,2-Dicarboxyethyl)-AMP. GTP + IMP + L-Aspartate <=> GDP + Orthophosphate + N6-(1,2-Dicarboxyethyl)-AMP (R01135, EC 6.3.4.4). Catalysed by adenylosuccinate synthase: purA (CFV97608_0370).
Step 2: N6-(1,2-Dicarboxyethyl)-AMP <=> AMP. N6-(1,2-Dicarboxyethyl)-AMP <=> Fumarate + AMP (R01083, EC 4.3.2.2). Catalysed by adenylosuccinate lyase: purB (CFV97608_1982).
Step 3: AMP <=> ADP. ATP + AMP <=> 2 ADP (R00127, EC 2.7.4.3). Catalysed by adenylate kinase: adk (CFV97608_1249).
Step 4: ADP <=> ATP. ATP + NDP <=> ADP + Nucleoside triphosphate (R00331, EC 2.7.4.6). Catalysed by nucleoside-diphosphate kinase: ndk.

CMP-KDO biosynthesis, ribulose-5P => CMP-KDO (module M00063, complete in this genome)
Step 1: D-Ribulose 5-phosphate <=> D-Arabinose 5-phosphate. D-Arabinose 5-phosphate <=> D-Ribulose 5-phosphate (R01530, EC 5.3.1.13). Catalysed by arabinose-5-phosphate isomerase: kpsF (CFV97608_1973).
Step 2: D-Arabinose 5-phosphate <=> 3-Deoxy-D-manno-octulosonate 8-phosphate. 3-Deoxy-D-manno-octulosonate 8-phosphate + Orthophosphate <=> Phosphoenolpyruvate + D-Arabinose 5-phosphate + H2O (R03254, EC 2.5.1.55). Catalysed by 2-dehydro-3-deoxyphosphooctonate aldolase (KDO 8-P synthase): kdsA (CFV97608_1477).
Step 3: 3-Deoxy-D-manno-octulosonate 8-phosphate <=> 3-Deoxy-D-manno-octulosonate. 3-Deoxy-D-manno-octulosonate 8-phosphate + H2O <=> 3-Deoxy-D-manno-octulosonate + Orthophosphate (R03350, EC 3.1.3.45). Catalysed by 3-deoxy-D-manno-octulosonate 8-phosphate phosphatase (KDO 8-P phosphatase): kdsC (CFV97608_1240).
Step 4: 3-Deoxy-D-manno-octulosonate <=> CMP-3-deoxy-D-manno-octulosonate. CTP + 3-Deoxy-D-manno-octulosonate <=> Diphosphate + CMP-3-deoxy-D-manno-octulosonate (R03351, EC 2.7.7.38). Catalysed by 3-deoxy-manno-octulosonate cytidylyltransferase (CMP-KDO synthetase): kdsB (CFV97608_1136).

Leucine biosynthesis, 2-oxoisovalerate => 2-oxoisocaproate (module M00432, complete in this genome)
Step 1: 3-Methyl-2-oxobutanoic acid + Acetyl-CoA <=> alpha-Isopropylmalate. alpha-Isopropylmalate + CoA <=> Acetyl-CoA + 3-Methyl-2-oxobutanoic acid + H2O (R01213, EC 2.3.3.13). Catalysed by 2-isopropylmalate synthase: CFV97608_0709, leuA (CFV97608_1484).
Step 2: alpha-Isopropylmalate => (2R,3S)-3-Isopropylmalate. alpha-Isopropylmalate <=> 2-Isopropylmaleate + H2O (R03968, EC 4.2.1.33). Catalysed by 3-isopropylmalate/(R)-2-methylmalate dehydratase large subunit: leuC (CFV97608_0198); 3-isopropylmalate/(R)-2-methylmalate dehydratase small subunit: leuD (CFV97608_1077). Then: (2R,3S)-3-Isopropylmalate <=> 2-Isopropylmaleate + H2O (R04001, EC 4.2.1.33). Catalysed by 3-isopropylmalate/(R)-2-methylmalate dehydratase large subunit: leuC; 3-isopropylmalate/(R)-2-methylmalate dehydratase small subunit: leuD.
Step 3: (2R,3S)-3-Isopropylmalate <=> 4-Methyl-2-oxopentanoate. (2R,3S)-3-Isopropylmalate + NAD+ <=> (2S)-2-Isopropyl-3-oxosuccinate + NADH + H+ (R04426, EC 1.1.1.85). Catalysed by 3-isopropylmalate dehydrogenase: leuB (CFV97608_1076). Then: 4-Methyl-2-oxopentanoate + CO2 <=> (2S)-2-Isopropyl-3-oxosuccinate (R01652). Non-enzymatic.

Fatty acid biosynthesis, initiation (module M00082, complete in this genome)
Step 1: Acetyl-CoA <=> Malonyl-CoA. ATP + Acetyl-CoA + HCO3- <=> ADP + Orthophosphate + Malonyl-CoA (R00742, EC 6.4.1.2). Catalysed by acetyl-CoA carboxylase, biotin carboxylase subunit: accC (CFV97608_1697); acetyl-CoA carboxylase carboxyl transferase subunit alpha: accA (CFV97608_1503); acetyl-CoA carboxylase carboxyl transferase subunit beta: accD (CFV97608_0253); acetyl-CoA carboxylase biotin carboxyl carrier protein: accB (CFV97608_1698).
Step 2: Malonyl-CoA <=> Malonyl-[acyl-carrier protein]. Malonyl-CoA + Acyl-carrier protein <=> CoA + Malonyl-[acyl-carrier protein] (R01626, EC 2.3.1.39). Catalysed by [acyl-carrier-protein] S-malonyltransferase: fabD (CFV97608_1650).
Step 3: From the substrate of step 1: Acetyl-CoA <=> Acetyl-[acyl-carrier protein]. Reaction R01624. No gene is listed for this step.
Step 4: Acetyl-[acyl-carrier protein] + Malonyl-[acyl-carrier protein] <=> Acetoacetyl-[acp]. Reaction R04355 (fabF), as in step 1 of module M00083.
- Alternative to steps 3-4: Acetyl-CoA + Malonyl-[acyl-carrier protein] <=> Acetoacetyl-[acp]. Acetyl-CoA + Malonyl-[acyl-carrier protein] <=> Acetoacetyl-[acp] + CoA + CO2 (R10707, EC 2.3.1.180). Catalysed by 3-oxoacyl-[acyl-carrier-protein] synthase III: fabH (CFV97608_0239).

Serine biosynthesis, glycerate-3P => serine (module M00020, complete in this genome)
Step 1: 3-Phospho-D-glycerate <=> 3-Phosphonooxypyruvate. 3-Phospho-D-glycerate + NAD+ <=> 3-Phosphonooxypyruvate + NADH + H+ (R01513, EC 1.1.1.95). Catalysed by D-3-phosphoglycerate dehydrogenase / 2-oxoglutarate reductase: serA (CFV97608_1399).
Step 2: 3-Phosphonooxypyruvate <=> O-Phospho-L-serine. O-Phospho-L-serine + 2-Oxoglutarate <=> 3-Phosphonooxypyruvate + L-Glutamate (R04173, EC 2.6.1.52). Catalysed by phosphoserine aminotransferase: serC (CFV97608_0256).
Step 3: O-Phospho-L-serine <=> L-Serine. O-Phospho-L-serine + H2O <=> L-Serine + Orthophosphate (R00582, EC 3.1.3.3). Catalysed by phosphoserine phosphatase: serB (CFV97608_0334).

Proline biosynthesis, glutamate => proline (module M00015, complete in this genome)
Step 1: L-Glutamate <=> L-Glutamyl 5-phosphate. ATP + L-Glutamate <=> ADP + L-Glutamyl 5-phosphate (R00239, EC 2.7.2.11). Catalysed by glutamate 5-kinase: proB (CFV97608_1669).
Step 2: L-Glutamyl 5-phosphate <=> L-Glutamate 5-semialdehyde. L-Glutamate 5-semialdehyde + Orthophosphate + NADP+ <=> L-Glutamyl 5-phosphate + NADPH + H+ (R03313, EC 1.2.1.41). Catalysed by glutamate-5-semialdehyde dehydrogenase: proA (CFV97608_0680).
Step 3: L-Glutamate 5-semialdehyde <=> (S)-1-Pyrroline-5-carboxylate. L-Glutamate 5-semialdehyde <=> (S)-1-Pyrroline-5-carboxylate + H2O (R03314). Non-enzymatic.
Step 4: (S)-1-Pyrroline-5-carboxylate <=> L-Proline. L-Proline + NADP+ <=> (S)-1-Pyrroline-5-carboxylate + NADPH + H+ (R01251, EC 1.5.1.2). Catalysed by pyrroline-5-carboxylate reductase: proC (CFV97608_1702).

Dissimilatory nitrate reduction, nitrate => ammonia (module M00530, complete in this genome)
Step 1: Nitrate <=> Nitrite. Nitrite + Acceptor + H2O <=> Nitrate + Reduced acceptor (R00798, EC 1.7.99.-). Catalysed by nitrate reductase (cytochrome): napA (CFV97608_1213); nitrate reductase (cytochrome), electron transfer subunit: napB (CFV97608_1210). Alternatively: 2 Ferrocytochrome + Nitrate <=> 2 Ferricytochrome + Nitrite + H2O (R03071, EC 1.9.6.1). Catalysed by nitrate reductase (cytochrome): napA.
Step 2: Nitrite <=> Ammonia. Ammonia + 2 H2O + 6 Ferricytochrome c <=> Nitrite + 6 Ferrocytochrome c + 6 H+ (R05712, EC 1.7.2.2). Catalysed by nitrite reductase (cytochrome c-552): nrfA (CFV97608_1396); cytochrome c nitrite reductase small subunit: nrfH (CFV97608_1395).

Phosphatidylethanolamine (PE) biosynthesis, PA => PS => PE (module M00093, complete in this genome)
Step 1: Phosphatidate <=> CDP-diacylglycerol. CTP + Phosphatidate <=> Diphosphate + CDP-diacylglycerol (R01799, EC 2.7.7.41). Catalysed by phosphatidate cytidylyltransferase: cdsA (CFV97608_0211).
Step 2: CDP-diacylglycerol <=> Phosphatidylserine. CDP-diacylglycerol + L-Serine <=> CMP + Phosphatidylserine (R01800, EC 2.7.8.8). Catalysed by CDP-diacylglycerol---serine O-phosphatidyltransferase: pssA (CFV97608_1485).
Step 3: Phosphatidylserine <=> Phosphatidylethanolamine. Phosphatidylserine <=> Phosphatidylethanolamine + CO2 (R02055, EC 4.1.1.65). Catalysed by phosphatidylserine decarboxylase: psd (CFV97608_1206), CFV97608_1486.

Arginine biosynthesis, ornithine => arginine (module M00844, complete in this genome)
Step 1: Carbamoyl phosphate + L-Ornithine <=> L-Citrulline. Carbamoyl phosphate + L-Ornithine <=> Orthophosphate + L-Citrulline (R01398, EC 2.1.3.3). Catalysed by ornithine carbamoyltransferase: argF (CFV97608_1706).
Step 2: L-Citrulline + L-Aspartate <=> N-(L-Arginino)succinate. ATP + L-Citrulline + L-Aspartate <=> AMP + Diphosphate + N-(L-Arginino)succinate (R01954, EC 6.3.4.5). Catalysed by argininosuccinate synthase: argG (CFV97608_0907).
Step 3: N-(L-Arginino)succinate <=> L-Arginine + Fumarate. N-(L-Arginino)succinate <=> Fumarate + L-Arginine (R01086, EC 4.3.2.1). Catalysed by argininosuccinate lyase: argH (CFV97608_1445).

UDP-BacNAc4NAc biosynthesis, UDP-GlcNAc => UDP-BacNAc4NAc (module M01010, complete in this genome)
Step 1: UDP-N-acetyl-alpha-D-glucosamine <=> UDP-2-acetamido-4-dehydro-2,6-dideoxyglucose. UDP-N-acetyl-alpha-D-glucosamine <=> UDP-2-acetamido-4-dehydro-2,6-dideoxyglucose + H2O (R10266, EC 4.2.1.135). Catalysed by UDP-N-acetylglucosamine 4,6-dehydratase: pglF (CFV97608_1493).
Step 2: UDP-2-acetamido-4-dehydro-2,6-dideoxyglucose <=> UDP-2-acetamido-4-amino-2,4,6-trideoxy-alpha-D-glucose. UDP-2-acetamido-4-amino-2,4,6-trideoxy-alpha-D-glucose + 2-Oxoglutarate <=> UDP-2-acetamido-4-dehydro-2,6-dideoxyglucose + L-Glutamate (R04529, EC 2.6.1.34). Catalysed by UDP-N-acetylbacillosamine transaminase: pglE (CFV97608_1494).
Step 3: UDP-2-acetamido-4-amino-2,4,6-trideoxy-alpha-D-glucose <=> UDP-N,N'-diacetylbacillosamine. UDP-2-acetamido-4-amino-2,4,6-trideoxy-alpha-D-glucose + Acetyl-CoA <=> UDP-N,N'-diacetylbacillosamine + CoA (R10099, EC 2.3.1.203). Catalysed by UDP-N-acetylbacillosamine N-acetyltransferase: pglD (CFV97608_1518).

Cysteine biosynthesis, serine => cysteine (module M00021, complete in this genome)
Step 1: L-Serine <=> O-Acetyl-L-serine. L-Serine + Acetyl-CoA <=> O-Acetyl-L-serine + CoA (R00586, EC 2.3.1.30). Catalysed by serine O-acetyltransferase: cysE (CFV97608_0959).
Step 2: O-Acetyl-L-serine + Hydrogen sulfide <=> L-Cysteine. O-Acetyl-L-serine + Hydrogen sulfide <=> L-Cysteine + Acetate (R00897, EC 2.5.1.47). Catalysed by cysteine synthase: cysK (CFV97608_0982).

Phosphate acetyltransferase-acetate kinase pathway, acetyl-CoA => acetate (module M00579, complete in this genome)
Step 1: Acetyl-CoA <=> Acetyl phosphate. Acetyl-CoA + Orthophosphate <=> CoA + Acetyl phosphate (R00230, EC 2.3.1.8). Catalysed by phosphate acetyltransferase: pta (CFV97608_0878).
Step 2: Acetyl phosphate <=> Acetate. ATP + Acetate <=> ADP + Acetyl phosphate (R00315, EC 2.7.2.1). Catalysed by acetate kinase: ackA (CFV97608_0877).

Proline degradation, proline => glutamate (module M00970, complete in this genome)
Step 1: L-Proline <=> (S)-1-Pyrroline-5-carboxylate. L-Proline + Quinone <=> (S)-1-Pyrroline-5-carboxylate + Hydroquinone (R01253, EC 1.5.5.2). Catalysed by RHH-type transcriptional regulator, proline utilization regulon repressor / proline dehydrogenase / delta 1-pyrroline-5-carboxylate dehydrogenase: putA (CFV97608_1393).
Step 2: (S)-1-Pyrroline-5-carboxylate <=> L-Glutamate 5-semialdehyde. L-Glutamate 5-semialdehyde <=> (S)-1-Pyrroline-5-carboxylate + H2O (R03314). Non-enzymatic.
Step 3: L-Glutamate 5-semialdehyde <=> L-Glutamate. L-Glutamate 5-semialdehyde + NADP+ + H2O <=> L-Glutamate + NADPH + H+ (R13148, EC 1.2.1.88). Catalysed by RHH-type transcriptional regulator, proline utilization regulon repressor / proline dehydrogenase / delta 1-pyrroline-5-carboxylate dehydrogenase: putA.

UDP-GlcA/GalA biosynthesis, UDP-Glc => UDP-GlcA => UDP-GalA (module M00999, complete in this genome)
Step 1: UDP-glucose <=> UDP-glucuronate. UDP-glucose + H2O + 2 NAD+ <=> UDP-glucuronate + 2 NADH + 2 H+ (R00286, EC 1.1.1.22). Catalysed by UDPglucose 6-dehydrogenase: ugd (CFV97608_1526).
Step 2: UDP-glucuronate <=> UDP-D-galacturonate (R01385, EC 5.1.3.6). Catalysed by UDP-glucuronate 4-epimerase: CFV97608_1534.

Citrate cycle (TCA cycle, Krebs cycle) (module M00009, partly present)
Step 1: Acetyl-CoA + Oxaloacetate <=> Citrate. Reaction R00351 (gltA), as in step 1 of module M00010.
Step 2: Citrate <=> Isocitrate. Reaction R01325 (acnB), as in step 2 of module M00010. Then: Reaction R01900 (acnB), as in step 2 of module M00010. Alternatively: Reaction R01324 (acnB), as in step 2 of module M00010.
Step 3: Isocitrate <=> 2-Oxoglutarate. Reaction R01899 (icd), as in step 3 of module M00010. Then: Reaction R00268 (icd), as in step 3 of module M00010. Alternatively: Reaction R00267 (icd), as in step 3 of module M00010.
Step 4: 2-Oxoglutarate + Enzyme N6-(lipoyl)lysine => [Dihydrolipoyllysine-residue succinyltransferase] S-succinyldihydrolipoyllysine. Reaction R00621 then R03316 or R01700. No gene is listed for this step.
Step 5: [Dihydrolipoyllysine-residue succinyltransferase] S-succinyldihydrolipoyllysine => Succinyl-CoA + Enzyme N6-(dihydrolipoyl)lysine. Reaction R02570. No gene is listed for this step.
Step 6: Enzyme N6-(dihydrolipoyl)lysine <=> Enzyme N6-(lipoyl)lysine. Reaction R07618. No gene is listed for this step.
- Alternative to steps 4-5: 2-Oxoglutarate <=> Succinyl-CoA. 2 Reduced ferredoxin + Succinyl-CoA + CO2 + 2 H+ <=> 2 Oxidized ferredoxin + 2-Oxoglutarate + CoA (R01197, EC 1.2.7.11, 1.2.7.3). Catalysed by 2-oxoglutarate/2-oxoacid ferredoxin oxidoreductase subunit alpha: oorA (CFV97608_0969); 2-oxoglutarate/2-oxoacid ferredoxin oxidoreductase subunit beta: oorB (CFV97608_0968); 2-oxoglutarate ferredoxin oxidoreductase subunit delta: oorD (CFV97608_0970); 2-oxoglutarate ferredoxin oxidoreductase subunit gamma: oorC (CFV97608_0967).
Step 7: Succinyl-CoA <=> Succinate. ATP + Succinate + CoA <=> ADP + Orthophosphate + Succinyl-CoA (R00405, EC 6.2.1.5). Catalysed by succinyl-CoA synthetase alpha subunit: sucD (CFV97608_0971); succinyl-CoA synthetase beta subunit: sucC (CFV97608_0972).
Step 8: Succinate <=> Fumarate. Quinone + Succinate <=> Hydroquinone + Fumarate (R02164, EC 1.3.5.1). Catalysed by succinate dehydrogenase flavoprotein subunit: frdA (CFV97608_0416); succinate dehydrogenase iron-sulfur subunit: frdB (CFV97608_0415); succinate dehydrogenase subunit C: frdC (CFV97608_0417).
Step 9: Fumarate <=> (S)-Malate. (S)-Malate <=> Fumarate + H2O (R01082, EC 4.2.1.2). Catalysed by fumarate hydratase, class II: fumC (CFV97608_1023).
Step 10: (S)-Malate <=> Oxaloacetate. (S)-Malate + NAD+ <=> Oxaloacetate + NADH + H+ (R00342, EC 1.1.1.37). Catalysed by malate dehydrogenase: mdh (CFV97608_0973). Alternatively: (S)-Malate + Quinone <=> Oxaloacetate + Hydroquinone (R00361, EC 1.1.5.4). Catalysed by malate dehydrogenase (quinone): mqo (CFV97608_0674).

Reductive citrate cycle (Arnon-Buchanan cycle) (module M00173, partly present)
Step 1: Acetyl-CoA <=> Pyruvate. 2 Reduced ferredoxin + Acetyl-CoA + CO2 + 2 H+ <=> 2 Oxidized ferredoxin + Pyruvate + CoA (R01196, EC 1.2.7.1, 1.2.7.11). Catalysed by 2-oxoglutarate/2-oxoacid ferredoxin oxidoreductase subunit alpha: oorA; 2-oxoglutarate/2-oxoacid ferredoxin oxidoreductase subunit beta: oorB; pyruvate-ferredoxin/flavodoxin oxidoreductase: por (CFV97608_0393). Alternatively: Pyruvate + CoA + Oxidized flavodoxin <=> Acetyl-CoA + CO2 + Reduced flavodoxin (R10866, EC 1.2.8.1). Catalysed by pyruvate-ferredoxin/flavodoxin oxidoreductase: por.
Step 2: Pyruvate <=> Phosphoenolpyruvate. Reaction R00199 or R00206. No gene is listed for this step.
Step 3: Phosphoenolpyruvate <=> Oxaloacetate. Reaction R00345. No gene is listed for this step.
- Alternative to steps 2-3: Pyruvate <=> Oxaloacetate. ATP + Pyruvate + HCO3- <=> ADP + Orthophosphate + Oxaloacetate (R00344, EC 6.4.1.1). Catalysed by pyruvate carboxylase subunit A: pycA (CFV97608_0695); pyruvate carboxylase subunit B: pycB (CFV97608_1443).
Step 4: Oxaloacetate <=> (S)-Malate. Reaction R00342 (mdh), as in step 10 of module M00009.
Step 5: (S)-Malate <=> Fumarate. Reaction R01082 (fumC), as in step 9 of module M00009.
Step 6: Fumarate <=> Succinate. Reaction R02164 (frdA, frdB, frdC), as in step 8 of module M00009.
Step 7: Succinate <=> Succinyl-CoA. Reaction R00405 (sucD, sucC), as in step 7 of module M00009.
